Base excision repair - Brucella abortus bv. 9 C68
KEGG pathway babu03410
Organism: Brucella abortus bv. 9 C68 (Prokaryotes > Bacteria > Alphaproteobacteria > Brucella)
Projected from a reference pathway through KEGG orthologs, so not all of it need apply to this organism.
Class: Genetic Information Processing > Replication and repair

Base excision repair (BER) is the predominant DNA damage repair pathway for the processing of small base lesions, derived from oxidation and alkylation damages. BER is normally defined as DNA repair initiated by lesion-specific DNA glycosylases and completed by either of the two sub-pathways: short-patch BER where only one nucleotide is replaced and long-patch BER where 2-13 nucleotides are replaced. Each sub-pathway of BER relies on the formation of protein complexes that assemble at the site of the DNA lesion and facilitate repair in a coordinated fashion. This process of complex formation appears to provide an increase in specificity and efficiency to the BER pathway, thereby facilitating the maintenance of genome integrity by preventing the accumulation of highly toxic repair intermediates.

Genes
nth (DK53_176): endonuclease III [K10773; EC 3.2.2.-, 4.2.99.18]
mutY (DK53_514): A/G-specific adenine glycosylase [K03575; EC 3.2.2.31]
mutM (DK53_16): formamidopyrimidine-DNA glycosylase [K10563; EC 3.2.2.23, 4.2.99.18]
DK53_1599: hhH-GPD superbase excision DNA repair family protein [K01247; EC 3.2.2.21]
DK53_2958: methyladenine glycosylase family protein [K01246; EC 3.2.2.20]
DK53_658: uracil DNA glycosylase superfamily protein [K21929; EC 3.2.2.27]
DK53_635: uracil-DNA glycosylase, 4 family protein [K21929; EC 3.2.2.27]
DK53_1922: exodeoxyribonuclease III family protein [K01142; EC 3.1.11.2]
xth (DK53_867): exodeoxyribonuclease III [K01142; EC 3.1.11.2]
polA (DK53_135): DNA polymerase I [K02335; EC 2.7.7.7]
recJ (DK53_1250): single-stranded-DNA-specific exonuclease RecJ [K07462; EC 3.1.-.-]
ligA (DK53_1388): DNA ligase, NAD-dependent [K01972; EC 6.5.1.2]
